Cardiolipin Biosynthesis CL(i-15:0/17:0/i-18:0/i-20:0) (PW323486)

Organism: Mus musculus
Category: Metabolic
Propagated by homology from PW239502

Summary:
Cardiolipin (CL) is an important component of the inner mitochondrial membrane where it constitutes about 20% of the total lipid composition. It is essential for the optimal function of numerous enzymes that are involved in mitochondrial energy metabolism (Wikipedia). Cardiolipin biosynthesis occurs mainly in the mitochondria, but there also exists an alternative synthesis route for CDP-diacylglycerol that takes place in the endoplasmic reticulum. This second route may supplement this pathway. All membrane-localized enzymes are coloured dark green in the image. First, dihydroxyacetone phosphate (or glycerone phosphate) from glycolysis is used by the cytosolic enzyme glycerol-3-phosphate dehydrogenase [NAD(+)] to synthesize sn-glycerol 3-phosphate. Second, the mitochondrial outer membrane enzyme glycerol-3-phosphate acyltransferase esterifies an acyl-group to the sn-1 position of sn-glycerol 3-phosphate to form 1-acyl-sn-glycerol 3-phosphate (lysophosphatidic acid or LPA). Third, the enzyme 1-acyl-sn-glycerol-3-phosphate acyltransferase converts LPA into phosphatidic acid (PA or 1,2-diacyl-sn-glycerol 3-phosphate) by esterifying an acyl-group to the sn-2 position of the glycerol backbone. PA is then transferred to the inner mitochondrial membrane to continue cardiolipin synthesis. Fourth, magnesium-dependent phosphatidate cytidylyltransferase catalyzes the conversion of PA into CDP-diacylglycerol. Fifth, CDP-diacylglycerol--glycerol-3-phosphate 3-phosphatidyltransferase synthesizes phosphatidylglycerophosphate (PGP). Sixth, phosphatidylglycerophosphatase and protein-tyrosine phosphatase dephosphorylates PGP to form phosphatidylglycerol (PG). Last, cardiolipin synthase catalyzes the synthesis of cardiolipin by transferring a phosphatidyl group from a second CDP-diacylglycerol to PG. It requires a divalent metal cation cofactor.

Proteins:
Glycerol-3-phosphate dehydrogenase [NAD(+)], cytoplasmic (Gpd1, P13707); Glycerol-3-phosphate dehydrogenase [NAD(+)], cytoplasmic (Gpd1, Q5DTS5); 1-Acyl-sn-glycerol-3-phosphate acyltransferase epsilon (Agpat5, Q9D1E8); 1-acyl-sn-glycerol-3-phosphate acyltransferase epsilon (Agpat5, Q8CGN6); Phosphatidate cytidylyltransferase 2 (Cds2, Q99L43); Phosphatidate cytidylyltransferase 2 (Cds2, Q6NSU1); CDP-diacylglycerol--glycerol-3-phosphate 3-phosphatidyltransferase, mitochondrial (Pgs1, Q8BHF7); CDP-diacylglycerol--glycerol-3-phosphate 3-phosphatidyltransferase, mitochondrial (Pgs1, Q8R4R7); Phosphatidylglycerophosphatase and protein-tyrosine phosphatase 1 (Ptpmt1, Q66GT5); Phosphatidylglycerophosphatase and protein-tyrosine phosphatase 1 (Ptpmt1, Q9D622); Glycerol-3-phosphate acyltransferase; Cardiolipin synthase

Genes in the diagram:
Gpam, Crls1

Metabolites:
CDP-DG(i-18:0/i-20:0); Coenzyme A; Cytidine monophosphate; Cytidine triphosphate; Dihydroxyacetone phosphate; Glycerol 3-phosphate; Heptadecanoyl-CoA; Hydrogen Ion; Isopentadecanoyl-CoA; LysoPA(i-15:0/0:0); NAD; NADH; PG(16:0/16:0); Phosphate; Pyrophosphate; Water

Reactions among these elements:
1. Dihydroxyacetone phosphate + NADH => Glycerol 3-phosphate + NAD; catalysed by Glycerol-3-phosphate dehydrogenase [NAD(+)], cytoplasmic (Gpd1)
2. Isopentadecanoyl-CoA + Glycerol 3-phosphate => Coenzyme A + LysoPA(i-15:0/0:0); catalysed by Glycerol-3-phosphate acyltransferase